Glucosinolate biosynthesis in Burkholderia mallei (strain ATCC 23344)
Subsystem of Path2Models BMID000000141573, a genome-scale metabolic model of Burkholderia mallei (strain ATCC 23344). It holds 3 reactions and 1 gene.
The model assigns no subsystems; reactions are grouped by the KEGG pathway of their KEGG reaction, so a group may be only a fragment of its pathway. Arrows are two-way because the pipeline did not curate directions.

reaction | equation | compartment | EC | gene rule | PMID
L-Valine:2-oxoglutarate aminotransferase | 3-methyl-2-oxobutanoate + L-glutamate <=> L-valine zwitterion + 2-oxoglutarate | intracellular | 2.6.1.42, 2.6.1.6 | BMA0293 | -
L-Isoleucine:2-oxoglutarate aminotransferase | 2-oxoglutarate + L-isoleucine zwitterion <=> (S)-3-methyl-2-oxovalerate + L-glutamate | intracellular | 2.6.1.42, 2.6.1.67 | BMA0293 | -
L-Leucine:2-oxoglutarate aminotransferase | 4-methyl-2-oxopentanoate + L-glutamate <=> L-leucine zwitterion + 2-oxoglutarate | intracellular | 2.6.1.42, 2.6.1.6, 2.6.1.67 | BMA0293 | -